Coenzyme B12 biosynthesis in Nitrobacter winogradskyi
Subsystem of Nitrobacter_winogradskyi_Nb-255_SEED_model (yw595/SEED), a genome-scale metabolic model of Nitrobacter winogradskyi. It holds 4 reactions and 3 genes.

reaction | equation | compartment | EC | gene rule | PMID
rxn05029: ATP:cobinamide Cobeta-adenosyltransferase | ATP + Cobinamide ⇌ Triphosphate + Adenosyl cobinamide | cytosol | 2.5.1.17 | peg.987 | -
rxn03535: ATP:cob(I)yrinic acid-a,c-diamide Cobeta-adenosyltransferase | ATP + Cob(I)yrinate diamide ⇌ Triphosphate + Adenosyl cobyrinate diamide | cytosol | 2.5.1.17 | peg.987 | -
rxn08194: cob(I)alamin adenosyltransferase | ATP + Cbl ⇌ Calomide + Triphosphate | cytosol | 2.5.1.17 | peg.987 | -
rxn10476: cobaltochelatase | H2O + ATP + Co2+ + Hydrogenobyrinate diamide ⇌ ADP + Phosphate + 2 H+ + Cob(II)yrinate diamide | cytosol | 6.6.1.2 | peg.574 and peg.575 | -